One subsystem of AGORA2 Escherichia coli KTE117, a genome-scale metabolic model of Escherichia coli KTE117, version 2.01: 3 reactions and 7 genes.

- L-cysteate(1-) + H+ => CO2 + Taurine in the cytosol. 3-Sulfoalanine Carboxy-Lyase (EC 4.1.1.15, 4.1.1.29), encoded by WP_001613791.1 or WP_001612212.1.
- L-arginine + Taurine <=> Ornithine + Taurocyamine in the cytosol. L-arginine:taurine amidinotransferase, encoded by WIG_RS09640 or WIG_RS02450 or WIG_RS21795 or WIG_RS17810.
- H2O + Hypotaurine + NAD+ <=> H+ + NADH + Taurine in the cytosol. Hypotaurine:NAD+ Oxidoreductase, encoded by WP_001614028.1.

Subsystem: Taurine and hypotaurine metabolism